Carnitine biosynthesis in an organism or community that the file does not name
Subsystem of Tissue (WalhoutLab/eFPA), a genome-scale metabolic model of an organism or community that the file does not name. It holds 14 reactions and 57 genes.

- 3-Hydroxy-N6,N6,N6-trimethyl-L-lysine => Glycine + 4-Trimethylammoniobutanal in the cytosol. RC03284_I (EC 4.1.2.-), encoded by unknown gene.
- H2O + NAD+ + 4-Trimethylammoniobutanal => 2 H+ + NADH + 4-Trimethylammoniobutanoate in the cytosol. RC03283_I (EC 1.2.1.3, 1.2.1.47), encoded by (alh-2_I or alh-4_I) or (alh-11_I or alh-12_I).
- O2 + 2-Oxoglutarate + 4-Trimethylammoniobutanoate => CO2 + Succinate + L-Carnitine in the cytosol. RC02397_I (EC 1.14.11.1), encoded by gbh-1_I.
- 3-Hydroxy-N6,N6,N6-trimethyl-L-lysine => Glycine + 4-Trimethylammoniobutanal in the cytosol. RC03284_X (EC 4.1.2.-), encoded by unknown gene.
- H2O + NAD+ + 4-Trimethylammoniobutanal => 2 H+ + NADH + 4-Trimethylammoniobutanoate in the cytosol. RC03283_X (EC 1.2.1.3, 1.2.1.47), encoded by (alh-2_X or alh-4_X) or (alh-11_X or alh-12_X).
- O2 + 2-Oxoglutarate + 4-Trimethylammoniobutanoate => CO2 + Succinate + L-Carnitine in the cytosol. RC02397_X (EC 1.14.11.1), encoded by gbh-1_X.
- O2 + 2-Oxoglutarate + N6,N6,N6-Trimethyl-L-lysine => CO2 + Succinate + 3-Hydroxy-N6,N6,N6-trimethyl-L-lysine in the mitochondrion. RM03451_I (EC 1.14.11.8), encoded by gbh-2_I.
- O2 + 2-Oxoglutarate + N6,N6,N6-Trimethyl-L-lysine => CO2 + Succinate + 3-Hydroxy-N6,N6,N6-trimethyl-L-lysine in the mitochondrion. RM03451_X (EC 1.14.11.8), encoded by gbh-2_X.
- H2O + Protein N6,N6,N6-trimethyl-L-lysine => Random peptide (special aminoacid carrier) + N6,N6,N6-Trimethyl-L-lysine in the cytosol. RC04313_I (EC 3.4.-.-), encoded by unknown gene.
- L-Lysine + Random peptide (special aminoacid carrier) => H2O + Peptidyl-L-lysine in the cytosol. RCC0159_I, encoded by NA.
- 3 S-Adenosyl-L-methionine + Peptidyl-L-lysine => 3 H+ + 3 S-Adenosyl-L-homocysteine + Protein N6,N6,N6-trimethyl-L-lysine in the cytosol. RCC0177_I (EC 2.1.1.43), encoded by (set-16_I or lin-59_I or (met-1_I or set-12_I) or set-2_I or met-2_I or set-11_I or mes-2_I or set-23_I or (dot-1.1_I or dot-1.2_I or dot-1.3_I or dot-1.4_I or dot-1.5_I) or set-4_I or set-1_I) or (set-13_I or set-15_I or set-21_I or set-32_I or set-33_I or set-6_I).
- H2O + Protein N6,N6,N6-trimethyl-L-lysine => Random peptide (special aminoacid carrier) + N6,N6,N6-Trimethyl-L-lysine in the cytosol. RC04313_X (EC 3.4.-.-), encoded by unknown gene.
- Random peptide (special aminoacid carrier) + L-Lysine => H2O + Peptidyl-L-lysine in the cytosol. RCC0159_X, encoded by NA.
- 3 S-Adenosyl-L-methionine + Peptidyl-L-lysine => 3 H+ + 3 S-Adenosyl-L-homocysteine + Protein N6,N6,N6-trimethyl-L-lysine in the cytosol. RCC0177_X (EC 2.1.1.43), encoded by (set-16_X or lin-59_X or (met-1_X or set-12_X) or set-2_X or met-2_X or set-11_X or mes-2_X or set-23_X or (dot-1.1_X or dot-1.2_X or dot-1.3_X or dot-1.4_X or dot-1.5_X) or set-4_X or set-1_X) or (set-13_X or set-15_X or set-21_X or set-32_X or set-33_X or set-6_X).

Genes: gbh-1_I, gbh-1_X, alh-2_I, alh-4_I, alh-11_I, alh-12_I, alh-2_X, alh-4_X, alh-11_X, alh-12_X, NA, set-16_I, lin-59_I, met-1_I, set-12_I, set-2_I, met-2_I, set-11_I, mes-2_I, set-23_I, dot-1.1_I, dot-1.2_I, dot-1.3_I, dot-1.4_I, dot-1.5_I, set-4_I, set-1_I, set-13_I, set-15_I, set-21_I, set-32_I, set-33_I, set-6_I, set-16_X, lin-59_X, met-1_X, set-12_X, set-2_X, met-2_X, set-11_X, mes-2_X, set-23_X, dot-1.1_X, dot-1.2_X, dot-1.3_X, dot-1.4_X, dot-1.5_X, set-4_X, set-1_X, set-13_X, set-15_X, set-21_X, set-32_X, set-33_X, set-6_X, gbh-2_I, gbh-2_X